Biosynthesis of ansamycins in Dehalobacter sp. CF
Subsystem of Path2Models BMID000000142800, a genome-scale metabolic model of Dehalobacter sp. CF. It holds 1 reaction and 3 genes.
The model assigns no subsystems; reactions are grouped by the KEGG pathway of their KEGG reaction, so a group may be only a fragment of its pathway. Arrows are two-way because the pipeline did not curate directions.

reaction | equation | compartment | EC | gene rule | PMID
sedoheptulose-7-phosphate:D-glyceraldehyde-3-phosphate glycolaldehydetransferase | sedoheptulose 7-phosphate(2-) + 1-deoxy-1-imino-D-erythrose 4-phosphate ⇌ 3-amino-3-deoxy-D-fructose 6-phosphate + D-ribose 5-phosphate | intracellular | 2.2.1.-, 2.2.1.1 | DCF50_p1570 or DCF50_p2853 or DCF50_p2854 | -

Genes: DCF50_p1570, DCF50_p2853, DCF50_p2854